# Cardiolipin Biosynthesis CL(13:0/13:0/19:0/21:0) (SMP0665688)

Organism: Rattus norvegicus
Category: Metabolite Pathway / Metabolic
Propagated by homology from SMP0225184

## Summary
Cardiolipin (CL) is an important component of the inner mitochondrial membrane where it constitutes about 20% of the total lipid composition. It is essential for the optimal function of numerous enzymes that are involved in mitochondrial energy metabolism (Wikipedia). Cardiolipin biosynthesis occurs mainly in the mitochondria, but there also exists an alternative synthesis route for CDP-diacylglycerol that takes place in the endoplasmic reticulum. This second route may supplement this pathway. All membrane-localized enzymes are coloured dark green in the image. First, dihydroxyacetone phosphate (or glycerone phosphate) from glycolysis is used by the cytosolic enzyme glycerol-3-phosphate dehydrogenase [NAD(+)] to synthesize sn-glycerol 3-phosphate. Second, the mitochondrial outer membrane enzyme glycerol-3-phosphate acyltransferase esterifies an acyl-group to the sn-1 position of sn-glycerol 3-phosphate to form 1-acyl-sn-glycerol 3-phosphate (lysophosphatidic acid or LPA). Third, the enzyme 1-acyl-sn-glycerol-3-phosphate acyltransferase converts LPA into phosphatidic acid (PA or 1,2-diacyl-sn-glycerol 3-phosphate) by esterifying an acyl-group to the sn-2 position of the glycerol backbone. PA is then transferred to the inner mitochondrial membrane to continue cardiolipin synthesis. Fourth, magnesium-dependent phosphatidate cytidylyltransferase catalyzes the conversion of PA into CDP-diacylglycerol. Fifth, CDP-diacylglycerol--glycerol-3-phosphate 3-phosphatidyltransferase synthesizes phosphatidylglycerophosphate (PGP). Sixth, phosphatidylglycerophosphatase and protein-tyrosine phosphatase dephosphorylates PGP to form phosphatidylglycerol (PG). Last, cardiolipin synthase catalyzes the synthesis of cardiolipin by transferring a phosphatidyl group from a second CDP-diacylglycerol to PG. It requires a divalent metal cation cofactor.

## References
PMID 15057822, PMID 22673903, PMID 15489334, PMID 15632090